One subsystem of ecoli_k12 (kshitijtandon/fisabio-gapseq-workshop), a genome-scale metabolic model of an organism or community that the file does not name: 17 reactions and 4 genes.

1. ATP:2'-deoxy-5-hydroxymethylcytidine-5'-diphosphate phosphotransferase, EC 2.7.4.6
   ATP + 2'-Deoxy-5-hydroxymethylcytidine-5'-diphosphate ⇌ ADP + 2'-Deoxy-5-hydroxymethylcytidine-5'-triphosphate  (cytosol)
   Genes: NP_417013.1

2. ATP:UDP phosphotransferase, EC 2.7.4.6
   ATP + UDP ⇌ ADP + UTP  (cytosol)
   Genes: NP_417013.1

3. UTP:ammonia ligase(ADP-forming), EC 6.3.4.2
   NH3 + ATP + UTP → Phosphate + 2 H+ + ADP + CTP  (cytosol)
   Genes: NP_417260.1

4. ATP:CDP phosphotransferase, EC 2.7.4.6
   ATP + CDP ⇌ ADP + CTP  (cytosol)
   Genes: NP_417013.1

5. UTP:L-glutamine amido-ligase (ADP-forming), EC 6.3.4.2
   H2O + ATP + L-Glutamine + UTP → Phosphate + 2 H+ + ADP + L-Glutamate + CTP  (cytosol)
   Genes: NP_417260.1

6. ATP:UMP phosphotransferase, EC 2.7.4.22, 2.7.4.14, 2.7.4.5
   H+ + ATP + UMP ⇌ ADP + UDP  (cytosol)
   Genes: NP_414713.1

7. ATP:GDP phosphotransferase, EC 2.7.4.6
   ATP + GDP ⇌ ADP + GTP  (cytosol)
   Genes: NP_417013.1

8. ATP:nucleoside-diphosphate phosphotransferase, EC 2.7.4.6
   ATP + NDP ⇌ ADP + NTP  (cytosol)
   Genes: NP_417013.1

9. ATP:CMP phosphotransferase, EC 2.7.4.22, 2.7.4.14, 2.7.4.5
   H+ + ATP + CMP → ADP + CDP  (cytosol)
   Genes: NP_414713.1 or NP_415430.1

10. ATP:IDP phosphotransferase, EC 2.7.4.6
   ATP + IDP ⇌ ADP + ITP  (cytosol)
   Genes: NP_417013.1

11. ATP:dADP phosphotransferase, EC 2.7.4.6
   ATP + dADP ⇌ ADP + dATP  (cytosol)
   Genes: NP_417013.1

12. ATP:dCMP phosphotransferase, EC 2.7.4.22, 2.7.4.14, 2.7.4.5
   H+ + ATP + dCMP ⇌ ADP + dCDP  (cytosol)
   Genes: NP_414713.1 or NP_415430.1

13. ATP:dCDP phosphotransferase, EC 2.7.4.6
   ATP + dCDP ⇌ ADP + dCTP  (cytosol)
   Genes: NP_417013.1

14. ATP:dGDP phosphotransferase, EC 2.7.4.6
   ATP + dGDP ⇌ ADP + dGTP  (cytosol)
   Genes: NP_417013.1

15. ATP:dTDP phosphotransferase, EC 2.7.4.6
   ATP + dTDP ⇌ ADP + TTP  (cytosol)
   Genes: NP_417013.1

16. ATP:dUDP phosphotransferase, EC 2.7.4.6
   ATP + dUDP ⇌ ADP + dUTP  (cytosol)
   Genes: NP_417013.1

17. ATP:dIDP phosphotransferase, EC 2.7.4.6
   ATP + dIDP ⇌ ADP + dITP  (cytosol)
   Genes: NP_417013.1

Subsystem: UTP and CTP de novo biosynthesis